A KEGG organism pathway
Organism: Streptococcus thermophilus LMG 18311 (Prokaryotes > Bacteria > Bacilli > Streptococcus)
Derived from the reference map by orthology, which does not show that the pathway is active here.

## Reaction sequence 1
Step 1: Pyruvate => (S)-2-Acetolactate. (S)-2-Acetolactate + CO2 <=> 2 Pyruvate (R00226, EC 2.2.1.6). Catalysed by acetolactate synthase I/II/III large subunit: als (stu0923), ilvB (stu1873); acetolactate synthase I/III small subunit: ilvN (stu1872).
Step 2: (S)-2-Acetolactate <=> 3-Hydroxy-3-methyl-2-oxobutanoic acid (R05071, EC 1.1.1.86). Catalysed by ketol-acid reductoisomerase: ilvC (stu1871).
Step 3: 3-Hydroxy-3-methyl-2-oxobutanoic acid => (R)-2,3-Dihydroxy-3-methylbutanoate. (R)-2,3-Dihydroxy-3-methylbutanoate + NADP+ <=> 3-Hydroxy-3-methyl-2-oxobutanoic acid + NADPH + H+ (R04440, EC 1.1.1.86). Catalysed by ketol-acid reductoisomerase: ilvC.
* Alternative to steps 2-3: (S)-2-Acetolactate => (R)-2,3-Dihydroxy-3-methylbutanoate. (R)-2,3-Dihydroxy-3-methylbutanoate + NADP+ <=> (S)-2-Acetolactate + NADPH + H+ (R04439, EC 1.1.1.86). Catalysed by ketol-acid reductoisomerase: ilvC.
Step 4: (R)-2,3-Dihydroxy-3-methylbutanoate => 3-Methyl-2-oxobutanoic acid. (R)-2,3-Dihydroxy-3-methylbutanoate <=> 3-Methyl-2-oxobutanoic acid + H2O (R04441, EC 4.2.1.9). Catalysed by dihydroxy-acid dehydratase: ilvD1 (stu1604), stu1874.
Step 5: 3-Methyl-2-oxobutanoic acid <=> L-Valine. L-Valine + 2-Oxoglutarate <=> 3-Methyl-2-oxobutanoic acid + L-Glutamate (R01214, EC 2.6.1.42). Catalysed by branched-chain amino acid aminotransferase: bcaT (stu0590).
Step 6: New starting compound: 2-Oxobutanoate => (S)-2-Aceto-2-hydroxybutanoate. Pyruvate + 2-Oxobutanoate <=> (S)-2-Aceto-2-hydroxybutanoate + CO2 (R08648, EC 2.2.1.6). Catalysed by acetolactate synthase I/II/III large subunit: als, ilvB; acetolactate synthase I/III small subunit: ilvN.
Step 7: (S)-2-Aceto-2-hydroxybutanoate <=> (R)-3-Hydroxy-3-methyl-2-oxopentanoate (R05069, EC 1.1.1.86). Catalysed by ketol-acid reductoisomerase: ilvC.
Step 8: (R)-3-Hydroxy-3-methyl-2-oxopentanoate => (R)-2,3-Dihydroxy-3-methylpentanoate. (R)-2,3-Dihydroxy-3-methylpentanoate + NADP+ <=> (R)-3-Hydroxy-3-methyl-2-oxopentanoate + NADPH + H+ (R05068, EC 1.1.1.86). Catalysed by ketol-acid reductoisomerase: ilvC.
Step 9: (R)-2,3-Dihydroxy-3-methylpentanoate => (S)-3-Methyl-2-oxopentanoic acid. (R)-2,3-Dihydroxy-3-methylpentanoate <=> (S)-3-Methyl-2-oxopentanoic acid + H2O (R05070, EC 4.2.1.9). Catalysed by dihydroxy-acid dehydratase: ilvD1, stu1874.
Step 10: (S)-3-Methyl-2-oxopentanoic acid <=> L-Isoleucine. L-Isoleucine + 2-Oxoglutarate <=> (S)-3-Methyl-2-oxopentanoic acid + L-Glutamate (R02199, EC 2.6.1.42). Catalysed by branched-chain amino acid aminotransferase: bcaT.

## Reaction sequence 2
Step 1: Oxaloacetate + Acetyl-CoA => Citrate. Citrate + CoA <=> Acetyl-CoA + H2O + Oxaloacetate (R00351, EC 2.3.3.5). Catalysed by 2-methylcitrate synthase: gltA (stu1267).
Step 2: Citrate => Isocitrate. Citrate <=> cis-Aconitate + H2O (R01325, EC 4.2.1.3). Catalysed by aconitate hydratase A / 2-methylisocitrate dehydratase: citB (stu1268). Then: Isocitrate <=> cis-Aconitate + H2O (R01900, EC 4.2.1.3). Catalysed by aconitate hydratase A / 2-methylisocitrate dehydratase: citB. Alternatively: Citrate <=> Isocitrate (R01324, EC 4.2.1.3). Catalysed by aconitate hydratase A / 2-methylisocitrate dehydratase: citB.
Step 3: Isocitrate => 2-Oxoglutarate. Isocitrate + NADP+ <=> Oxalosuccinate + NADPH + H+ (R01899, EC 1.1.1.42). Catalysed by isocitrate dehydrogenase: icd (stu1266). Then: Oxalosuccinate <=> 2-Oxoglutarate + CO2 (R00268, EC 1.1.1.42). Catalysed by isocitrate dehydrogenase: icd. Alternatively: Isocitrate + NADP+ <=> 2-Oxoglutarate + CO2 + NADPH + H+ (R00267, EC 1.1.1.42). Catalysed by isocitrate dehydrogenase: icd.

## Reaction sequence 3
Step 1: L-Glutamate => N-Acetyl-L-glutamate. Acetyl-CoA + L-Glutamate <=> CoA + N-Acetyl-L-glutamate (R00259, EC 2.3.1.1). Catalysed by glutamate N-acetyltransferase / amino-acid N-acetyltransferase: argJ (stu0465).
Step 2: N-Acetyl-L-glutamate => N-Acetyl-L-glutamate 5-phosphate. ATP + N-Acetyl-L-glutamate <=> ADP + N-Acetyl-L-glutamate 5-phosphate (R02649, EC 2.7.2.8). Catalysed by acetylglutamate kinase: argB (stu0466).
Step 3: N-Acetyl-L-glutamate 5-phosphate => N-Acetyl-L-glutamate 5-semialdehyde. N-Acetyl-L-glutamate 5-semialdehyde + Orthophosphate + NADP+ <=> N-Acetyl-L-glutamate 5-phosphate + NADPH + H+ (R03443, EC 1.2.1.38). Catalysed by N-acetyl-gamma-glutamyl-phosphate reductase: argC (stu0464).
Step 4: N-Acetyl-L-glutamate 5-semialdehyde => N-Acetylornithine. N-Acetylornithine + 2-Oxoglutarate <=> N-Acetyl-L-glutamate 5-semialdehyde + L-Glutamate (R02283, EC 2.6.1.11). Catalysed by acetylornithine/N-succinyldiaminopimelate aminotransferase: argD (stu0467).
Step 5: N-Acetylornithine => L-Ornithine. N-Acetylornithine + L-Glutamate <=> L-Ornithine + N-Acetyl-L-glutamate (R02282, EC 2.3.1.35). Catalysed by glutamate N-acetyltransferase / amino-acid N-acetyltransferase: argJ.

## Reaction sequence 4
Step 1: 3-Methyl-2-oxobutanoic acid + Acetyl-CoA => alpha-Isopropylmalate. alpha-Isopropylmalate + CoA <=> Acetyl-CoA + 3-Methyl-2-oxobutanoic acid + H2O (R01213, EC 2.3.3.13). Catalysed by 2-isopropylmalate synthase: leuA (stu1203).
Step 2: alpha-Isopropylmalate => (2R,3S)-3-Isopropylmalate. alpha-Isopropylmalate <=> 2-Isopropylmaleate + H2O (R03968, EC 4.2.1.33). Catalysed by 3-isopropylmalate/(R)-2-methylmalate dehydratase large subunit: leuC (stu1201); 3-isopropylmalate/(R)-2-methylmalate dehydratase small subunit: leuD (stu1200). Then: (2R,3S)-3-Isopropylmalate <=> 2-Isopropylmaleate + H2O (R04001, EC 4.2.1.33). Catalysed by 3-isopropylmalate/(R)-2-methylmalate dehydratase large subunit: leuC; 3-isopropylmalate/(R)-2-methylmalate dehydratase small subunit: leuD.
Step 3: (2R,3S)-3-Isopropylmalate => 4-Methyl-2-oxopentanoate. (2R,3S)-3-Isopropylmalate + NAD+ <=> (2S)-2-Isopropyl-3-oxosuccinate + NADH + H+ (R04426, EC 1.1.1.85). Catalysed by 3-isopropylmalate dehydrogenase: leuB (stu1202). Then: 4-Methyl-2-oxopentanoate + CO2 <=> (2S)-2-Isopropyl-3-oxosuccinate (R01652). Non-enzymatic.

## Reaction sequence 5 (genes listed for only part of it)
Step 1: Pyruvate => (R)-2-Methylmalate. Reaction R07399. No gene is listed for this step.
Step 2: (R)-2-Methylmalate => 2-Methylmaleate. (R)-2-Methylmalate <=> 2-Methylmaleate + H2O (R03896, EC 4.2.1.35). Catalysed by 3-isopropylmalate/(R)-2-methylmalate dehydratase large subunit: leuC; 3-isopropylmalate/(R)-2-methylmalate dehydratase small subunit: leuD.
Step 3: 2-Methylmaleate => D-erythro-3-Methylmalate. 2-Methylmaleate + H2O <=> D-erythro-3-Methylmalate (R03898, EC 4.2.1.35). Catalysed by 3-isopropylmalate/(R)-2-methylmalate dehydratase large subunit: leuC; 3-isopropylmalate/(R)-2-methylmalate dehydratase small subunit: leuD.
Step 4: D-erythro-3-Methylmalate => 2-Oxobutanoate. 2-Oxobutanoate + CO2 + NADH + H+ <=> D-erythro-3-Methylmalate + NAD+ (R00994, EC 1.1.1.85). Catalysed by 3-isopropylmalate dehydrogenase: leuB.

## Further reactions
* L-Aspartate => 4-Phospho-L-aspartate. ATP + L-Aspartate <=> ADP + 4-Phospho-L-aspartate (R00480, EC 2.7.2.4). Catalysed by aspartate kinase: lysC (stu0378).
* 4-Phospho-L-aspartate => L-Aspartate 4-semialdehyde. L-Aspartate 4-semialdehyde + Orthophosphate + NADP+ <=> 4-Phospho-L-aspartate + NADPH + H+ (R02291, EC 1.2.1.11). Catalysed by aspartate-semialdehyde dehydrogenase: asd (stu1298).
* 2-Oxoglutarate <=> L-Glutamate. L-Alanine + 2-Oxoglutarate <=> Pyruvate + L-Glutamate (R00258, EC 2.6.1.2). Catalysed by alanine-synthesizing transaminase: aspC2 (stu1636).
* 2-Oxoglutarate => Succinyl-CoA. 2-Oxoglutarate + CoA + NAD+ <=> Succinyl-CoA + CO2 + NADH + H+ (R08549, EC 1.2.1.105). Catalysed by dihydrolipoyl dehydrogenase: acoL (stu1048).
* 2-Oxoadipate => Glutaryl-CoA. 2-Oxoadipate + CoA + NAD+ <=> Glutaryl-CoA + CO2 + NADH + H+ (R01933, EC 1.2.1.-). Catalysed by dihydrolipoyl dehydrogenase: acoL.
* Pyruvate => Acetyl-CoA. Pyruvate + CoA + NAD+ <=> Acetyl-CoA + CO2 + NADH + H+ (R00209, EC 1.2.1.104). Catalysed by pyruvate dehydrogenase E1 component subunit alpha: acoA (stu1051); pyruvate dehydrogenase E1 component subunit beta: acoB (stu1050); dihydrolipoyl dehydrogenase: acoL; pyruvate dehydrogenase E2 component (dihydrolipoyllysine-residue acetyltransferase): acoC (stu1049).
* (S)-2-Acetolactate => (R)-Acetoin. (S)-2-Acetolactate <=> (R)-Acetoin + CO2 (R02948, EC 4.1.1.5). Catalysed by acetolactate decarboxylase: aldB (stu0924).
* 3-Methyl-2-oxobutanoic acid => 2-Methylpropanoyl-CoA. 3-Methyl-2-oxobutanoic acid + CoA + NAD+ <=> 2-Methylpropanoyl-CoA + CO2 + NADH + H+ (R01210, EC 1.2.1.25). Catalysed by dihydrolipoyl dehydrogenase: acoL.
* 2-Oxobutanoate <=> (S)-2-Aminobutanoate. (S)-2-Aminobutanoate + 2-Oxoglutarate <=> 2-Oxobutanoate + L-Glutamate (R10991, EC 2.6.1.42). Catalysed by branched-chain amino acid aminotransferase: bcaT.
* (S)-3-Methyl-2-oxopentanoic acid => (S)-2-Methylbutanoyl-CoA. (S)-3-Methyl-2-oxopentanoic acid + CoA + NAD+ <=> (S)-2-Methylbutanoyl-CoA + CO2 + NADH + H+ (R03171, EC 1.2.1.25). Catalysed by dihydrolipoyl dehydrogenase: acoL.
* alpha-Isopropylmalate => (2R,3S)-3-Isopropylmalate. (2R,3S)-3-Isopropylmalate <=> alpha-Isopropylmalate (R10170, EC 4.2.1.33). Catalysed by 3-isopropylmalate/(R)-2-methylmalate dehydratase large subunit: leuC; 3-isopropylmalate/(R)-2-methylmalate dehydratase small subunit: leuD.
* (2R,3S)-3-Isopropylmalate => 4-Methyl-2-oxopentanoate. (2R,3S)-3-Isopropylmalate + NAD+ <=> 4-Methyl-2-oxopentanoate + CO2 + NADH + H+ (R10052, EC 1.1.1.85). Catalysed by 3-isopropylmalate dehydrogenase: leuB.
* 4-Methyl-2-oxopentanoate <=> L-Leucine. L-Leucine + 2-Oxoglutarate <=> 4-Methyl-2-oxopentanoate + L-Glutamate (R01090, EC 2.6.1.42). Catalysed by branched-chain amino acid aminotransferase: bcaT.
* 4-Methyl-2-oxopentanoate => 3-Methylbutanoyl-CoA. 4-Methyl-2-oxopentanoate + CoA + NAD+ <=> 3-Methylbutanoyl-CoA + CO2 + NADH + H+ (R01651, EC 1.2.1.25). Catalysed by dihydrolipoyl dehydrogenase: acoL.
* 2-(2'-Methylthio)ethylmalic acid <=> 3-(2'-Methylthio)ethylmalic acid (R08620, EC 4.2.1.170). Catalysed by 3-isopropylmalate/(R)-2-methylmalate dehydratase large subunit: leuC.
* Links 2-Oxo-5-methylthiopentanoic acid and Homomethionine. 2-Oxo-5-methylthiopentanoic acid + L-Amino acid <=> Homomethionine + 2-Oxo acid (R08622, EC 2.6.1.-). Catalysed by branched-chain amino acid aminotransferase: bcaT.
* 2-(3'-Methylthio)propylmalic acid <=> 3-(3'-Methylthio)propylmalic acid (R08624, EC 4.2.1.170). Catalysed by 3-isopropylmalate/(R)-2-methylmalate dehydratase large subunit: leuC.
* Links 2-Oxo-6-methylthiohexanoic acid and Dihomomethionine. 2-Oxo-6-methylthiohexanoic acid + L-Amino acid <=> Dihomomethionine + 2-Oxo acid (R08626, EC 2.6.1.-). Catalysed by branched-chain amino acid aminotransferase: bcaT.
* 2-(4'-Methylthio)butylmalic acid <=> 3-(4'-Methylthio)butylmalic acid (R08628, EC 4.2.1.170). Catalysed by 3-isopropylmalate/(R)-2-methylmalate dehydratase large subunit: leuC.
* 2-(5'-Methylthio)pentylmalic acid <=> 3-(5'-Methylthio)pentylmalic acid (R08634, EC 4.2.1.170). Catalysed by 3-isopropylmalate/(R)-2-methylmalate dehydratase large subunit: leuC.
* 2-(6'-Methylthio)hexylmalic acid <=> 3-(6'-Methylthio)hexylmalic acid (R08641, EC 4.2.1.170). Catalysed by 3-isopropylmalate/(R)-2-methylmalate dehydratase large subunit: leuC.
* 2-(7'-Methylthio)heptylmalic acid <=> 3-(7'-Methylthio)heptylmalic acid (R08645, EC 4.2.1.170). Catalysed by 3-isopropylmalate/(R)-2-methylmalate dehydratase large subunit: leuC.

This pathway is 2-Oxocarboxylic acid metabolism - Streptococcus thermophilus LMG 18311.
KEGG pathway stl01210
Class: Pathway map

2-Oxocarboxylic acids, also called 2-oxo acids and alpha-keto acids, are the most elementary set of metabolites that includes pyruvate (2-oxopropanoate), 2-oxobutanoate, oxaloacetate (2-oxosuccinate) and 2-oxoglutarate. This diagram illustrates the architecture of chain extension and modification reaction modules for 2-oxocarboxylic acids. The chain extension module RM001 is a tricarboxylic pathway where acetyl-CoA derived carbon is used to extend the chain length by one. The chain modification modules RM002 (including RM032) and RM033, together with a reductive amination step (RC00006 or RC00036), generate basic and branched-chain amino acids, respectively. The modification module RM030 is used in the biosynthesis of glucosinolates, a class of plant secondary metabolites, for conversion to oxime followed by addition of thio-glucose moiety. Furthermore, the chain extension from 2-oxoadipate to 2-oxosuberate is followed by coenzyme B biosynthesis in methonogenic archaea.

## Modules complete in this genome
* Valine/isoleucine biosynthesis, pyruvate => valine / 2-oxobutanoate => isoleucine (M00019)
* Ornithine biosynthesis, glutamate => ornithine (M00028)
* Citrate cycle, first carbon oxidation, oxaloacetate => 2-oxoglutarate (M00010)
* Leucine biosynthesis, 2-oxoisovalerate => 2-oxoisocaproate (M00432)
* Pyruvate oxidation, pyruvate => acetyl-CoA (M00307)
